PWY-6163, ARO-PWY in Pseudomonas putida KT2440
Subsystem of Generated from BioCyc Pathway/Genome Database (SystemsBioinformatics/pub-data), a genome-scale metabolic model of Pseudomonas putida KT2440. It holds 5 reactions and 5 genes.

1. 5-O-(1-Carboxyvinyl)-3-phosphoshikimate phosphate-lyase (CHORISMATE-SYNTHASE-RXN), EC 4.2.3.5
   5-enolpyruvoyl-shikimate 3-phosphate → chorismate + phosphate  (CCO-CYTOSOL)
   Genes: PP_1830
   Note: BIOCYC: CHORISMATE-SYNTHASE-RXN

2. 2.5.1.19-RXN (_2.5.1.19-RXN)
   shikimate 3-phosphate + phosphoenolpyruvate → 5-enolpyruvoyl-shikimate 3-phosphate + phosphate  (CCO-CYTOSOL)
   Genes: PP_1770
   Note: BIOCYC: 2.5.1.19-RXN

3. ATP:shikimate 3-phosphotransferase (SHIKIMATE-KINASE-RXN), EC 2.7.1.71
   shikimate + ATP → shikimate 3-phosphate + ADP + H+  (CCO-CYTOSOL)
   Genes: PP_5079
   Note: BIOCYC: SHIKIMATE-KINASE-RXN

4. RXN-7968-SHIKIMATE/NAD//3-DEHYDRO-SHIKIMATE/NADH/PROTON.47., EC 1.1.1.282
   shikimate + NAD+ → 3-dehydroshikimate + NADH + H+  (CCO-CYTOSOL)
   Note: BIOCYC: RXN-7968

5. Shikimate:NADP+ 5-oxidoreductase (SHIKIMATE-5-DEHYDROGENASE-RXN), EC 1.1.1.25
   3-dehydroshikimate + NADPH + H+ → shikimate + NADP+  (CCO-CYTOSOL)
   Genes: (PP_3768) or (PP_0074)
   Note: BIOCYC: SHIKIMATE-5-DEHYDROGENASE-RXN